CP008896 (sDiegoMart/coralme): Glutamate metabolism
Organism: an organism or community that the file does not name
7 reactions and 7 genes.
The model file names no subsystems; reactions are grouped by the subsystem or pathway that their identifiers have in BiGG, VMH, KEGG or MetaCyc, so a group may be only a fragment of its pathway.

reaction | equation | compartment | EC | gene rule | PMID
Glutaminase | H2O + L-Glutamine -> Ammonium + L-Glutamate | periplasm | 1.4.1.13, 1.4.7.1, 3.5.1.2, 3.5.1.38, 4.3.3.6, 6.3.4.2, 6.3.5.2, 6.3.5.4, 6.3.5.5 | G_PA14_46970 | -
Glutamine synthetase | ATP + L-Glutamate + Ammonium -> ADP + Phosphate + H+ + L-Glutamine | cytosol | 6.3.1.2 | G_PA14_67600 | -
Glutaminase | H2O + L-Glutamine -> L-Glutamate + Ammonium | cytosol | 1.4.1.13, 1.4.7.1, 3.5.1.2, 3.5.1.38, 4.3.3.6, 6.3.4.2, 6.3.5.2, 6.3.5.4, 6.3.5.5 | G_PA14_46970 | -
Glutamate Decarboxylase | L-Glutamate + H+ -> CO2 + 4-Aminobutanoate | cytosol | 4.1.1.15, 4.1.1.19 | G_PA14_63990 | -
Glutamate dehydrogenase  NAD | L-Glutamate + H2O + NAD+ -> Ammonium + H+ + NADH + 2-Oxoglutarate | cytosol | 1.4.1.2, 1.4.1.3, 1.4.1.4 | G_PA14_24445 | -
Glutamate synthase  NADH2 | H+ + NADH + 2-Oxoglutarate + L-Glutamine -> 2 L-Glutamate + NAD+ | cytosol | 1.4.1.14, 1.4.1.13 | G_PA14_05750 or (G_PA14_66560 and G_PA14_66570) | -
Glutamate synthase (NADPH) | H+ + NADPH + 2-Oxoglutarate + L-Glutamine -> 2 L-Glutamate + NADP+ | cytosol | 1.4.1.13, 1.4.1.14 | G_PA14_05750 or (G_PA14_66560 and G_PA14_66570) | -